Path2Models BMID000000141797: Reactions with no subsystem (part 3 of 4)
Organism: Streptococcus uberis (strain ATCC BAA-854 / 0140J)
570 reactions and 326 genes.

reaction | equation | compartment | EC | gene rule | PMID
MNXR64020_i | a cis-delta11-3-oxo-C30:1-[acp] + CO(2) + holo-[acyl-carrier protein] ⇌ a cis-delta9-C28:1-[acp] + a malonyl-[acp] | intracellular | 2.3.1.41 | MetaCyc_GJ7D_1536_MONOMER or MetaCyc_GJ7D_1541_MONOMER | -
MNXR64045_i | a cis-delta5-C24:1-[acp] + a malonyl-[acp] ⇌ a cis-delta7-3-oxo-C26:1-[acp] + CO(2) + holo-[acyl-carrier protein] | intracellular | 2.3.1.41 | MetaCyc_GJ7D_1536_MONOMER or MetaCyc_GJ7D_1541_MONOMER | -
MNXR37885_i | CO(2) + a 3-oxo-palmitoyl-[acp] + holo-[acyl-carrier protein] ⇌ a myristoyl-[acp] + a malonyl-[acp] | intracellular | 2.3.1.41 | MetaCyc_GJ7D_1536_MONOMER or MetaCyc_GJ7D_1541_MONOMER | -
MNXR63797_i | H(+) + a myristoyl-[acp] + malonyl-CoA ⇌ CoA + CO(2) + a 3-oxo-palmitoyl-[acp] | intracellular | 2.3.1.41 | MetaCyc_GJ7D_1536_MONOMER or MetaCyc_GJ7D_1541_MONOMER | -
MNXR63794_i | H(+) + an octanoyl-[acp] + malonyl-CoA ⇌ CoA + CO(2) + a 3-oxo-decanoyl-[acp] | intracellular | 2.3.1.41 | MetaCyc_GJ7D_1536_MONOMER or MetaCyc_GJ7D_1541_MONOMER | -
MNXR37882_i | CO(2) + a 3-oxo-decanoyl-[acp] + holo-[acyl-carrier protein] ⇌ an octanoyl-[acp] + a malonyl-[acp] | intracellular | 2.3.1.41 | - | -
MNXR23950_i | H(+) + NADH(2-) + a trans oct-2-enoyl-[acp] ⇌ an octanoyl-[acp] + NAD(+) | intracellular | 1.3.1.9 | - | -
fluoroacetaldehyde:NAD+ oxidoreductase | H2O + fluoroacetaldehyde + NAD(+) ⇌ 2 H(+) + NADH(2-) + fluoroacetate | intracellular | 1.2.1.69 | - | -
MNXR23953_i | H(+) + NADH(2-) + a trans tetradec-2-enoyl-[acp] ⇌ a myristoyl-[acp] + NAD(+) | intracellular | 1.3.1.9 | MetaCyc_GJ7D_1539_MONOMER | -
MNXR23934_i | H(+) + NADH(2-) + a trans-octadec-2-enoyl-[acp] ⇌ a stearoyl-[acp] + NAD(+) | intracellular | 1.3.1.9 | MetaCyc_GJ7D_1539_MONOMER | -
MNXR23949_i | H(+) + NADH(2-) + a trans hex-2-enoyl-[acp] ⇌ a hexanoyl-[acp] + NAD(+) | intracellular | 1.3.1.9 | - | -
MNXR63793_i | H(+) + a hexanoyl-[acp] + malonyl-CoA ⇌ CoA + CO(2) + a 3-oxo-octanoyl-[acp] | intracellular | 2.3.1.41 | MetaCyc_GJ7D_1536_MONOMER or MetaCyc_GJ7D_1541_MONOMER | -
MNXR37881_i | CO(2) + a 3-oxo-octanoyl-[acp] + holo-[acyl-carrier protein] ⇌ a malonyl-[acp] + a hexanoyl-[acp] | intracellular | 2.3.1.41 | - | -
MNXR64034_i | a cis-delta11-C30:1-[acp] + a malonyl-[acp] ⇌ a cis-delta13-3-oxo-C32:1-[acp] + CO(2) + holo-[acyl-carrier protein] | intracellular | 2.3.1.41 | MetaCyc_GJ7D_1536_MONOMER or MetaCyc_GJ7D_1541_MONOMER | -
MNXR64047_i | a cis-delta13-C32:1-[acp] + a malonyl-[acp] ⇌ a cis-delta15-3-oxo-C34:1-[acp] + CO(2) + holo-[acyl-carrier protein] | intracellular | 2.3.1.41 | MetaCyc_GJ7D_1536_MONOMER or MetaCyc_GJ7D_1541_MONOMER | -
MNXR64038_i | a cis-docos-3-enoyl-[acp] + a malonyl-[acp] ⇌ a cis-delta5-3-oxo-C24:1-[acp] + CO(2) + holo-[acyl-carrier protein] | intracellular | 2.3.1.41 | MetaCyc_GJ7D_1536_MONOMER or MetaCyc_GJ7D_1541_MONOMER | -
MNXR37884_i | CO(2) + a 3-oxo-myristoyl-[acp] + holo-[acyl-carrier protein] ⇌ a dodecanoyl-[acp] + a malonyl-[acp] | intracellular | 2.3.1.41 | - | -
MNXR24531_i | CoA + CO(2) + a 3-oxo-behenoyl-[acp] ⇌ icosanoyl-CoA(4-) + a malonyl-[acp] | intracellular | 2.3.1.41 | MetaCyc_GJ7D_1536_MONOMER or MetaCyc_GJ7D_1541_MONOMER | -
MNXR61508_i | CO(2) + a 3-oxoacyl-[acp] + holo-[acyl-carrier protein] ⇌ a malonyl-[acp] + acyl-[acyl-carrier protein] | intracellular | 2.3.1.41 | MetaCyc_GJ7D_1536_MONOMER or MetaCyc_GJ7D_1541_MONOMER | -
MNXR47463_i | CO(2) + an acetoacetyl-[acp] + holo-[acyl-carrier protein] ⇌ acetyl-[acyl-carrier protein] + a malonyl-[acp] | intracellular | 2.3.1.41 | - | -
MNXR37883_i | CO(2) + a 3-oxo-dodecanoyl-[acp] + holo-[acyl-carrier protein] ⇌ a decanoyl-[acp] + a malonyl-[acp] | intracellular | 2.3.1.41 | - | -
MNXR63795_i | H(+) + a decanoyl-[acp] + malonyl-CoA ⇌ CoA + CO(2) + a 3-oxo-dodecanoyl-[acp] | intracellular | 2.3.1.41 | MetaCyc_GJ7D_1536_MONOMER or MetaCyc_GJ7D_1541_MONOMER | -
MNXR63796_i | H(+) + a dodecanoyl-[acp] + malonyl-CoA ⇌ CoA + CO(2) + a 3-oxo-myristoyl-[acp] | intracellular | 2.3.1.41 | MetaCyc_GJ7D_1536_MONOMER or MetaCyc_GJ7D_1541_MONOMER | -
MNXR63792_i | H(+) + a butyryl-[acp] + malonyl-CoA ⇌ CoA + CO(2) + a 3-oxo-hexanoyl-[acp] | intracellular | 2.3.1.41 | MetaCyc_GJ7D_1536_MONOMER or MetaCyc_GJ7D_1541_MONOMER | -
MNXR37880_i | CO(2) + a 3-oxo-hexanoyl-[acp] + holo-[acyl-carrier protein] ⇌ a butyryl-[acp] + a malonyl-[acp] | intracellular | 2.3.1.41 | - | -
MNXR23948_i | H(+) + NADH(2-) + a crotonyl-[acp] ⇌ a butyryl-[acp] + NAD(+) | intracellular | 1.3.1.9 | MetaCyc_GJ7D_1539_MONOMER | -
MNXR23952_i | H(+) + NADH(2-) + a trans dodec-2-enoyl-[acp] ⇌ a dodecanoyl-[acp] + NAD(+) | intracellular | 1.3.1.9 | - | -
MNXR23951_i | H(+) + NADH(2-) + a trans-Δ2-decenoyl-[acp] ⇌ a decanoyl-[acp] + NAD(+) | intracellular | 1.3.1.9 | - | -
MNXR23954_i | H(+) + NADH(2-) + a trans hexadecenoyl-[acp] ⇌ a palmitoyl-[acp] + NAD(+) | intracellular | 1.3.1.9 | - | -
acyl-[acyl-carrier-protein]:NAD+ oxidoreductase | H(+) + NADH(2-) + a trans-2-enoyl-[acyl-carrier protein] ⇌ NAD(+) + acyl-[acyl-carrier protein] | intracellular | 1.3.1.9 | MetaCyc_GJ7D_1539_MONOMER | -
MNXR21743_i | H(+) + NADH(2-) + D-psicose ⇌ D-altritol + NAD(+) | intracellular | 1.1.1.15 | MetaCyc_GJ7D_318_MONOMER or MetaCyc_GJ7D_1032_MONOMER | -
L-Glucitol:NAD+ 2-oxidoreductase | H(+) + NADH(2-) + L-fructofuranose ⇌ L-glucitol + NAD(+) | intracellular | 1.1.1.15 | MetaCyc_GJ7D_318_MONOMER or MetaCyc_GJ7D_1032_MONOMER | -
MNXR20262_i | H(+) + NADH(2-) + D-sorbose ⇌ D-iditol + NAD(+) | intracellular | 1.1.1.15 | MetaCyc_GJ7D_318_MONOMER or MetaCyc_GJ7D_1032_MONOMER | -
MNXR21742_i | H(+) + NADH(2-) + L-xylulose ⇌ xylitol + NAD(+) | intracellular | 1.1.1.15 | MetaCyc_GJ7D_318_MONOMER or MetaCyc_GJ7D_1032_MONOMER | -
MNXR37188_i | H(+) + NADH(2-) + keto-D-fructuronate ⇌ D-mannonate + NAD(+) | intracellular | 1.1.1.57 | - | -
MNXR4977_i | H(+) + NADH(2-) + D-tagaturonate ⇌ D-altronate + NAD(+) | intracellular | 1.1.1.58 | - | -
RXN-13872 | NAD(+) ⇌ cyclic ADP-ribose: C15H20N5O13P2 + nicotinamide | intracellular | - | - | -
RXN-13873 | cyclic ADP-ribose: C15H20N5O13P2 + H2O ⇌ ADP-D-ribose + H(+) | intracellular | - | - | -
MNXR62331_i | H(+) + NADH(2-) + bicarbonate + propanoyl-CoA ⇌ CoA + H2O + NAD(+) + (S)-methylmalonate semialdehyde | intracellular | 1.2.1.27 | MetaCyc_GJ7D_1256_MONOMER | -
RXN-14056 | (R)-methylmalonate-semialdehyde ⇌ (S)-methylmalonate semialdehyde | intracellular | - | - | -
3-methyl-2-oxobutanoate:NAD+ oxidoreductase (CoA-mehtylpropanoylating) | CoA + 3-methyl-2-oxobutanoate + NAD(+) ⇌ NADH(2-) + CO(2) + isobutyryl-CoA | intracellular | 1.2.1.25 | MetaCyc_GJ7D_1139_MONOMER | -
MNXR64018_i | a cis-delta19-C38:1-[acp] + a malonyl-[acp] ⇌ a cis-delta21-3-oxo-C40:1-[acp] + CO(2) + holo-[acyl-carrier protein] | intracellular | 2.3.1.41 | - | -
MNXR64033_i | a cis-delta7-C26:1-[acp] + a malonyl-[acp] ⇌ a cis-delta9-3-oxo-C28:1-[acp] + CO(2) + holo-[acyl-carrier protein] | intracellular | 2.3.1.41 | - | -
MNXR62017_i | H(+) + holo-[acyl-carrier protein] + malonyl-CoA ⇌ CoA + a malonyl-[acp] | intracellular | 2.3.1.39 | MetaCyc_GJ7D_1538_MONOMER | -
R03758 | 2 H(+) + L-2-amino-3-oxobutanoate ⇌ ammonioacetone + CO(2) | intracellular | 1.1.1.103 | - | -
MNXR20554_i | (S)-3-methyl-2-oxovalerate + an [apo BCAA dehydrogenase E2 protein] N6-lipoyl-L-lysine ⇌ [lipoamide acyltransferase] N6-S-[2-methylbutanoyl]dihydrolipoyl-L-lysine + CO(2) | intracellular | 1.2.4.4 | - | -
MNXR37192_i | 2-methylbutanoyl-CoA + an [apo BCAA dehydrogenase E2 protein] N6-dihydrolipoyl-L-lysine ⇌ [lipoamide acyltransferase] N6-S-[2-methylbutanoyl]dihydrolipoyl-L-lysine + CoA | intracellular | 2.3.1.168 | - | -
(S)-3-methyl-2-oxopentanoate:NAD+ 2-oxidoreductase (CoA-methylbutanoylating) | CoA + (S)-3-methyl-2-oxovalerate + NAD(+) ⇌ NADH(2-) + CO(2) + 2-methylbutanoyl-CoA | intracellular | 1.2.1.-, 1.2.1.25 | MetaCyc_GJ7D_1139_MONOMER | -
MNXR22552_i | NADH(2-) + CO(2) + D-ribulose 5-phosphate(2-) ⇌ 6-phosphonatooxy-D-gluconate + NAD(+) | intracellular | 1.1.1.- | - | -
RXN0-7024 | (-)-ureidoglycolate + NAD(+) ⇌ oxalurate + NADH(2-) + H(+) | intracellular | - | - | -
MNXR22908_i | H(+) + NADH(2-) + 2-methylbutanal ⇌ 2-methylbutan-1-ol + NAD(+) | intracellular | 1.1.1.1 | MetaCyc_GJ7D_82_MONOMER | -
MNXR21032_i | H(+) + NADH(2-) + (5-hydroxyindol-3-yl)acetaldehyde ⇌ NAD(+) + 5-hydroxytryptophol | intracellular | 1.1.1.1 | MetaCyc_GJ7D_82_MONOMER | -
MNXR22689_i | H(+) + NADH(2-) + 3-indoleglycolaldehyde ⇌ NAD(+) + indole-3-glycol | intracellular | 1.1.1.1 | MetaCyc_GJ7D_82_MONOMER | -
acetyl-CoA:acetoin O-acetyltransferase | H(+) + NADH(2-) + acetyl-CoA(4-) + acetaldehyde ⇌ CoA + acetoin + NAD(+) | intracellular | 2.3.1.190 | - | -
3-Methylbutanol:NAD(P) oxidoreductase | H(+) + NADH(2-) + 3-methylbutanal ⇌ isoamylol + NAD(+) | intracellular | 1.1.1.1, 1.1.1.265 | MetaCyc_GJ7D_82_MONOMER | -
RXN66-478 | phytol + NAD(+) ⇌ phytenal: C20H38O + NADH(2-) + H(+) | intracellular | - | - | -
MNXR22349_i | NADH(2-) + H2O ⇌ (6R)-6beta-hydroxy-1,4,5,6-tetrahydronicotinamide adenine dinucleotide | intracellular | - | - | -
MNXR22348_i | NADH(2-) + H2O ⇌ (6S)-6beta-hydroxy-1,4,5,6-tetrahydronicotinamide adenine dinucleotide | intracellular | - | - | -
Secondary_alcohol:NAD+ oxidoreductase | H(+) + NADH(2-) + ketone ⇌ a secondary alcohol + NAD(+) | intracellular | 1.1.1.1, 1.1.1.- | MetaCyc_GJ7D_1114_MONOMER or MetaCyc_GJ7D_82_MONOMER | -
MNXR22914_i | H(+) + NADH(2-) + 3-methylthiopropanal ⇌ 3-methylthiopropanol + NAD(+) | intracellular | 1.1.1.1 | MetaCyc_GJ7D_82_MONOMER | -
R09094 | H(+) + formate ⇌ CO(2) + H2 | intracellular | - | - | -
MNXR55224_i | H(+) + 1,4-dihydroxy-2-naphthoate + all-trans-Octaprenyl diphosphate ⇌ diphosphate(3-) + CO(2) + 2-demethylmenaquinol-8 | intracellular | 2.5.1.74 | MetaCyc_GJ7D_136_MONOMER | -
MNXR63219_i | H(+) + a 2(R)-hydroperoxy fatty acid ⇌ CO(2) + H2O + fatty aldehyde | intracellular | - | - | -
MNXR62726_i | diphosphate(3-) + AMP + eicosapentaenoyl-CoA ⇌ CoA + all-cis-5,8,11,14,17-icosapentaenoate + ATP | intracellular | 6.2.1.3 | MetaCyc_GJ7D_1839_MONOMER | -
MNXR55347_i | diphosphate(3-) + AMP + α-linolenoyl-CoA ⇌ CoA + ATP + alpha-linolenate | intracellular | 6.2.1.3 | MetaCyc_GJ7D_1839_MONOMER | -
MNXR64146_i | diphosphate(3-) + AMP + a (R)-2-hydroxy straight chain 2,3,4-saturated fatty acyl CoA ⇌ CoA + ATP + a (R)-2-hydroxy straight chain 2,3,4-saturated fatty acid | intracellular | 6.2.1.- | - | -
8-oxo-dGTP diphosphohydrolase | H(+) + H2O + 8-oxo-dGTP ⇌ 2 H(+) + diphosphate(3-) + 8-oxo-dGMP | intracellular | 3.6.1.55 | MetaCyc_GJ7D_1153_MONOMER | -
MNXR24114_i | H(+) + an apo glycine-cleavage complex H protein + lipoate + ATP ⇌ diphosphate(3-) + AMP + a [glycine-cleavage complex H protein] N6-lipoyl-L-lysine | intracellular | 2.7.7.63 | MetaCyc_GJ7D_1135_MONOMER | -
MNXR62758_i | AMP + a [glycine-cleavage complex H protein] N6-lipoyl-L-lysine ⇌ an apo glycine-cleavage complex H protein + lipoyl-AMP(1-) | intracellular | 2.7.7.63 | MetaCyc_GJ7D_1135_MONOMER | -
MNXR63595_i | AMP + a [lipoyl-carrier protein] N6-lipoyl-L-lysine ⇌ lipoyl-AMP(1-) + lipoylprotein | intracellular | 2.7.7.63 | MetaCyc_GJ7D_1135_MONOMER | -
MNXR62751_i | H2O + a [lipoyl-carrier protein] N6-lipoyl-L-lysine ⇌ lipoate + lipoylprotein | intracellular | 3.5.1.- | - | -
MNXR62752_i | a [lipoyl-carrier protein] N6-lipoyl-L-lysine + glycine cleavage system lipoyl carrier ⇌ a [glycine-cleavage complex H protein] N6-lipoyl-L-lysine + lipoylprotein | intracellular | 2.3.1.200 | - | -
MNXR9934_i | H2O + 8-oxo-GTP ⇌ H(+) + diphosphate(3-) + 8-oxo-GMP | intracellular | 3.5.4.25, 3.6.1.-, 3.6.1.19, 3.6.1.55, 3.6.1.56 | - | -
MNXR63945_i | H(+) + diphosphate(3-) + GTP ⇌ H(+) + guanosine 3'-diphosphate 5'-triphosphate + H2O | intracellular | 3.1.7.2 | MetaCyc_GJ7D_274_MONOMER | -
MNXR63932_i | H(+) + a 1,2-diacylglycerol-3-phosphate + CTP(3-) ⇌ diphosphate(3-) + a CDP-2,3,4-saturated-diacylglycerol | intracellular | 2.7.7.41 | MetaCyc_GJ7D_285_MONOMER | -
MNXR14612_i | diphosphate(3-) + RNA ⇌ RNA + ribonucleoside triphosphate | intracellular | 2.7.7.48, 2.7.7.6 | MetaCyc_GJ7D_113_MONOMER or MetaCyc_GJ7D_149_MONOMER or MetaCyc_GJ7D_150_MONOMER or MetaCyc_GJ7D_361_MONOMER or MetaCyc_GJ7D_1434_MONOMER | -
ATP:nucleoside-diphosphate phosphotransferase | H(+) + ATP + ribonucleoside diphosphate ⇌ ribonucleoside triphosphate + ADP | intracellular | 2.7.4.6 | MetaCyc_GJ7D_1122_MONOMER | -
MNXR62024_i | H(+) + isobutyryl-CoA + FAD ⇌ H(+) + FADH2 + methylacrylyl-CoA | intracellular | 1.3.8.- | MetaCyc_GJ7D_1842_MONOMER | -
MNXR62029_i | H2O + methylacrylyl-CoA ⇌ 3-hydroxy-2-methylpropanoyl-CoA(4-) | intracellular | 4.2.1.17 | MetaCyc_GJ7D_1543_MONOMER or MetaCyc_GJ7D_1840_MONOMER | -
3-Hydroxy-2-methylpropanoyl-CoA hydrolase | H(+) + CoA + 3-hydroxy-2-isobutyrate ⇌ 3-hydroxy-2-methylpropanoyl-CoA(4-) + H2O | intracellular | 3.1.2.4 | MetaCyc_GJ7D_1840_MONOMER | -
MNXR57101_i | H(+) + AMP + Thiamine diphosphate ⇌ ATP + thiamine(1+) | intracellular | 2.7.6.2 | MetaCyc_GJ7D_1677_MONOMER | -
MNXR22346_i | H2O + 3-[(3aS,4S,5R,7aS)-5-hydroxy-7a-methyl-1-oxo-octahydro-1H-inden-4-yl]-3-oxopropanoyl-CoA ⇌ H(+) + 3-[(3aS,4S,5R,7aS)-5-hydroxy-7a-methyl-1-oxo-octahydro-1H-indene-4-carboxylate + acetyl-CoA(4-) | intracellular | 3.1.2.- | - | -
MNXR63950_i | CoA + 3-oxo-5,6-dehydrosuberyl-CoA ⇌ acetyl-CoA(4-) + 2,3-dehydroadipyl-CoA | intracellular | 2.3.1.16, 2.3.1.n11 | MetaCyc_GJ7D_1841_MONOMER | -
MNXR63951_i | H2O + 2,3-dehydroadipyl-CoA ⇌ 3-hydroxyadipyl-CoA | intracellular | 4.2.1.17 | MetaCyc_GJ7D_1543_MONOMER or MetaCyc_GJ7D_1840_MONOMER | -
MNXR63213_i | CoA + 3-oxoadipyl-CoA(5-) ⇌ acetyl-CoA(4-) + succinyl-CoA | intracellular | 2.3.1.174 | MetaCyc_GJ7D_1841_MONOMER | -
MNXR37180_i | CoA + 1-O-acetylmaltose ⇌ acetyl-CoA(4-) + beta-maltose | intracellular | 2.3.1.79 | MetaCyc_GJ7D_965_MONOMER | -
MNXR39730_i | beta-D-glucose + alpha-maltotetraose ⇌ alpha-maltotriose + beta-maltose | intracellular | 2.4.1.25 | MetaCyc_GJ7D_1179_MONOMER | -
MNXR62566_i | linear maltodextrin + alpha-D-glucose ⇌ linear maltodextrin + beta-maltose | intracellular | 2.4.1.25 | MetaCyc_GJ7D_1179_MONOMER | -
1,4-alpha-D-Glucan:orthophosphate alpha-D-glucosyltransferase | linear maltodextrin + phosphate ⇌ linear maltodextrin + alpha-D-glucose 1-phosphate(2-) | intracellular | 2.4.1.1 | MetaCyc_GJ7D_619_MONOMER or MetaCyc_GJ7D_708_MONOMER or MetaCyc_GJ7D_1178_MONOMER | -
MNXR37313_i | beta-D-glucose 1-phosphate(2-) ⇌ alpha-D-glucose 1-phosphate(2-) | intracellular | - | - | -
MNXR37629_i | a long-linear glucan + phosphate ⇌ a long-linear glucan + alpha-D-glucose 1-phosphate(2-) | intracellular | 2.4.1.1 | MetaCyc_GJ7D_619_MONOMER or MetaCyc_GJ7D_708_MONOMER or MetaCyc_GJ7D_1178_MONOMER | -
MNXR22483_i | a long-linear glucan + alpha-D-glucose ⇌ a short glucan | intracellular | 2.4.1.25 | MetaCyc_GJ7D_1179_MONOMER | -
MNXR22479_i | a large-branched glucan + H2O ⇌ a long-linear glucan | intracellular | 3.2.1.41 | MetaCyc_GJ7D_703_MONOMER | -
MNXR37145_i | alpha-maltotetraose + alpha-D-glucose 1-phosphate(2-) ⇌ glycogen + phosphate | intracellular | 2.4.1.1 | MetaCyc_GJ7D_619_MONOMER or MetaCyc_GJ7D_708_MONOMER or MetaCyc_GJ7D_1178_MONOMER | -
MNXR22897_i | glycogen ⇌ a glucosylated glycogenin | intracellular | 2.4.1.18 | MetaCyc_GJ7D_704_MONOMER | -
MNXR61970_i | alpha-D-glucose ⇌ glycogen | intracellular | 2.4.1.18 | MetaCyc_GJ7D_704_MONOMER | -
MNXR61973_i | limit dextrin + alpha-D-glucose 1-phosphate(2-) ⇌ glycogen + phosphate | intracellular | 2.4.1.1 | MetaCyc_GJ7D_619_MONOMER or MetaCyc_GJ7D_708_MONOMER or MetaCyc_GJ7D_1178_MONOMER | -
MNXR37839_i | alpha-D-glucose 1-phosphate(2-) ⇌ a debranched limit dextrin + phosphate | intracellular | 2.4.1.1 | MetaCyc_GJ7D_619_MONOMER or MetaCyc_GJ7D_708_MONOMER or MetaCyc_GJ7D_1178_MONOMER | -
MNXR19762_i | beta-D-glucose + a debranched limit dextrin ⇌ a limit dextrin with short branches + H2O | intracellular | 3.2.1.33 | - | -
MNXR63669_i | limit dextrin ⇌ a limit dextrin with short branches | intracellular | 2.4.1.25 | MetaCyc_GJ7D_1179_MONOMER | -
MNXR63884_i | H2O + limit dextrin ⇌ alpha-maltotetraose + a debranched limit dextrin | intracellular | 3.2.1.33 | - | -
MNXR39737_i | alpha-maltotriose + alpha-D-glucose 1-phosphate(2-) ⇌ alpha-maltotetraose + phosphate | intracellular | 2.4.1.1 | MetaCyc_GJ7D_619_MONOMER or MetaCyc_GJ7D_708_MONOMER or MetaCyc_GJ7D_1178_MONOMER | -
MNXR37560_i | a linear malto-oligosaccharide + phosphate ⇌ a linear malto-oligosaccharide + alpha-D-glucose 1-phosphate(2-) | intracellular | 2.4.1.1 | MetaCyc_GJ7D_619_MONOMER or MetaCyc_GJ7D_708_MONOMER or MetaCyc_GJ7D_1178_MONOMER | -
MNXR63885_i | phosphate + alpha-D-glucose ⇌ alpha-D-glucose 1-phosphate(2-) + alpha-D-glucose | intracellular | 2.4.1.1 | MetaCyc_GJ7D_619_MONOMER or MetaCyc_GJ7D_708_MONOMER or MetaCyc_GJ7D_1178_MONOMER | -
MNXR61972_i | ADP + alpha-D-glucose ⇌ ADP-D-glucose + alpha-D-glucose | intracellular | 2.4.1.21 | MetaCyc_GJ7D_707_MONOMER | -
MNXR63373_i | alpha-D-glucose ⇌ starch | intracellular | 2.4.1.18 | MetaCyc_GJ7D_704_MONOMER | -
MNXR39720_i | H2O + alpha-maltotriose ⇌ beta-maltose + alpha-D-glucose | intracellular | 3.2.1.20 | - | -
MNXR61869_i | H2O + alpha-D-glucose ⇌ alpha-maltopentaose + alpha-D-glucose | intracellular | 3.2.1.1 | MetaCyc_GJ7D_579_MONOMER | -
MNXR62592_i | alpha-maltotriose + glucan ⇌ D-glucopyranose + glucan | intracellular | 2.4.1.25 | MetaCyc_GJ7D_1179_MONOMER | -
MNXR59098_i | H2O + pullulans ⇌ alpha-maltotriose | intracellular | 3.2.1.135, 3.2.1.41, 3.2.1.54 | MetaCyc_GJ7D_703_MONOMER | -
MNXR61852_i | H(+) + ADP + phosphate + malonyl-CoA ⇌ acetyl-CoA(4-) + ATP + bicarbonate | intracellular | 6.4.1.2 | MetaCyc_GJ7D_1631_MONOMER or MetaCyc_GJ7D_1531_MONOMER or MetaCyc_GJ7D_1532_MONOMER or MetaCyc_GJ7D_1535_MONOMER | -
MNXR6776_i | oxaloacetate + phosphate ⇌ bicarbonate + phosphoenolpyruvate | intracellular | 4.1.1.31 | MetaCyc_GJ7D_644_MONOMER | -
MNXR20175_i | H(+) + a carboxylated-biotinylated [BCCP dimer] + ADP + phosphate ⇌ ATP + bicarbonate + a biotinylated [BCCP dimer] | intracellular | 6.3.4.14 | MetaCyc_GJ7D_1533_MONOMER | -
R07641 | 2 H(+) + carbamoyl phosphate(2-) + 2 ADP + phosphate ⇌ NH4(+) + 2 ATP + bicarbonate | intracellular | 6.3.4.16, 6.3.5.5 | MetaCyc_GJ7D_777_MONOMER or MetaCyc_GJ7D_778_MONOMER | -
MNXR5580_i | NH4(+) + 2-oxobutanoate ⇌ L-homoserine zwitterion | intracellular | 4.4.1.1 | MetaCyc_GJ7D_764_MONOMER | -
RXN-14049 | L-homoserine zwitterion ⇌ H(+) + 2-aminobut-2-enoate: C4H6NO2 + H2O | intracellular | - | MetaCyc_GJ7D_764_MONOMER | -
RXN-14048 | L-cystathionine dizwitterion ⇌ H(+) + 2-aminobut-2-enoate: C4H6NO2 + L-cysteine zwitterion | intracellular | - | MetaCyc_GJ7D_764_MONOMER | -
MNXR21031_i | (5-hydroxyindol-3-yl)acetaldehyde + L-cysteine zwitterion ⇌ 5-hydroxyindole thiazolidine carboxylate + H2O | intracellular | - | - | -
RXN-14033 | alpha-aminobutyric acid + H2O ⇌ 2-oxobutanoate + NH4(+) + 2 H(+) | intracellular | - | MetaCyc_GJ7D_764_MONOMER | -
MNXR21398_i | H(+) + H2O + undecaprenyldiphospho-N-acetyl-(N-acetylglucosaminyl)muramoyl-L-alanyl-D-isoglutaminyl-L-lysyl-D-alanyl-D-alanine ⇌ H(+) + undecaprenyldiphosphonato-N-acetyl-(N-acetylglucosaminyl)muramoyl-L-alanyl-gamma-D-glutamyl-L-lysyl-D-alanyl-D-alanine + NH4(+) | intracellular | - | - | -
MNXR37072_i | H2O + cystine zwitterion ⇌ NH4(+) + pyruvate + 3-disulfanyl-L-alanine zwitterion | intracellular | 4.4.1.- | MetaCyc_GJ7D_764_MONOMER | -
MNXR21402_i | N-acetylmuramoyl-L-alanyl-D-isoglutaminyl-N-(β-D-asparatyl)-L-lysyl-D-alanine-diphosphoundecaprenyl-N-acetylglucosamine + NH4(+) ⇌ N-acetylmuramoyl-L-alanyl-D-isoglutaminyl-N-(β-D-asparaginyl)-L-lysyl-D-alanine-diphosphoundecaprenyl-N-acetylglucosamine + H2O | intracellular | - | - | -
MNXR62355_i | H(+) + a peptidoglycan dimer (tetrapeptide) + Undecaprenyl diphosphate ⇌ 2 N-acetylmuramoyl-L-alanyl-D-isoglutaminyl-N-(β-D-asparaginyl)-L-lysyl-D-alanine-diphosphoundecaprenyl-N-acetylglucosamine | intracellular | 2.4.1.129 | - | -
MNXR21404_i | H(+) + N-acetylmuramoyl-L-alanyl-D-glutamyl-L-lysyl-D-alanine-diphosphoundecaprenyl-N-acetylglucosamine + NH4(+) ⇌ H(+) + N-acetylmuramoyl-L-alanyl-D-isoglutaminyl-L-lysyl-D-alanyl-diphosphoundecaprenyl-N-acetylglucosamine + H2O | intracellular | - | - | -
MNXR21403_i | H(+) + N-acetylmuramoyl-L-alanyl-D-isoglutaminyl-N-(β-D-asparatyl)-L-lysyl-D-alanine-diphosphoundecaprenyl-N-acetylglucosamine + ADP + phosphate ⇌ N-acetylmuramoyl-L-alanyl-D-isoglutaminyl-L-lysyl-D-alanyl-diphosphoundecaprenyl-N-acetylglucosamine + ATP + D-aspartate(1-) | intracellular | 6.3.1.12 | - | -
MNXR24226_i | H(+) + NH4(+) ⇌ NH4(+) | intracellular | - | - | -
MNXR61854_i | pyruvate + N-acetyl-alpha-D-mannosamine ⇌ N-acetylneuraminate | intracellular | 4.1.3.3 | MetaCyc_GJ7D_1691_MONOMER | -
MNXR61613_i | pyruvate + 3'-phospho-L-histidine ⇌ a [protein]-L-histidine + phosphoenolpyruvate | intracellular | 2.7.3.9 | MetaCyc_GJ7D_1257_MONOMER | -
MNXR62005_i | 3'-phospho-L-histidine + alpha-lactose ⇌ lactose 6-phosphate + a [protein]-L-histidine | intracellular | 2.7.1.69 | MetaCyc_GJ7D_66_MONOMER or MetaCyc_GJ7D_268_MONOMER or MetaCyc_GJ7D_320_MONOMER or MetaCyc_GJ7D_793_MONOMER or MetaCyc_GJ7D_842_MONOMER or MetaCyc_GJ7D_843_MONOMER or MetaCyc_GJ7D_873_MONOMER or MetaCyc_GJ7D_1033_MONOMER or MetaCyc_GJ7D_1035_MONOMER or MetaCyc_GJ7D_1492_MONOMER or MetaCyc_GJ7D_1524_MONOMER or MetaCyc_GJ7D_1526_MONOMER or MetaCyc_GJ7D_1584_MONOMER or MetaCyc_GJ7D_1736_MONOMER or MetaCyc_GJ7D_1737_MONOMER or MetaCyc_GJ7D_1761_MONOMER or MetaCyc_GJ7D_1762_MONOMER or MetaCyc_GJ7D_1763_MONOMER | -
MNXR61950_i | H2O + a [protein]-L-histidine + D-fructofuranose 1-phosphate(2-) ⇌ keto-D-fructose + 3'-phospho-L-histidine | intracellular | 2.7.1.69 | MetaCyc_GJ7D_66_MONOMER or MetaCyc_GJ7D_268_MONOMER or MetaCyc_GJ7D_320_MONOMER or MetaCyc_GJ7D_793_MONOMER or MetaCyc_GJ7D_842_MONOMER or MetaCyc_GJ7D_843_MONOMER or MetaCyc_GJ7D_873_MONOMER or MetaCyc_GJ7D_1033_MONOMER or MetaCyc_GJ7D_1035_MONOMER or MetaCyc_GJ7D_1492_MONOMER or MetaCyc_GJ7D_1524_MONOMER or MetaCyc_GJ7D_1526_MONOMER or MetaCyc_GJ7D_1584_MONOMER or MetaCyc_GJ7D_1736_MONOMER or MetaCyc_GJ7D_1737_MONOMER or MetaCyc_GJ7D_1761_MONOMER or MetaCyc_GJ7D_1762_MONOMER or MetaCyc_GJ7D_1763_MONOMER | -
MNXR37417_i | H(+) + ADP + beta-D-fructofuranose 6-phosphate(2-) ⇌ keto-D-fructose + ATP | intracellular | 2.7.1.4 | MetaCyc_GJ7D_339_MONOMER or MetaCyc_GJ7D_1583_MONOMER | -
MNXR63194_i | H2O + 1(F)-beta-D-fructosylsucrose ⇌ keto-D-fructose + sucrose | intracellular | 3.2.1.80 | MetaCyc_GJ7D_169_MONOMER | -
MNXR61610_i | sucrose + 3'-phospho-L-histidine ⇌ a [protein]-L-histidine + sugar phosphate | intracellular | 2.7.1.69 | MetaCyc_GJ7D_66_MONOMER or MetaCyc_GJ7D_268_MONOMER or MetaCyc_GJ7D_320_MONOMER or MetaCyc_GJ7D_793_MONOMER or MetaCyc_GJ7D_842_MONOMER or MetaCyc_GJ7D_843_MONOMER or MetaCyc_GJ7D_873_MONOMER or MetaCyc_GJ7D_1033_MONOMER or MetaCyc_GJ7D_1035_MONOMER or MetaCyc_GJ7D_1492_MONOMER or MetaCyc_GJ7D_1524_MONOMER or MetaCyc_GJ7D_1526_MONOMER or MetaCyc_GJ7D_1584_MONOMER or MetaCyc_GJ7D_1736_MONOMER or MetaCyc_GJ7D_1737_MONOMER or MetaCyc_GJ7D_1761_MONOMER or MetaCyc_GJ7D_1762_MONOMER or MetaCyc_GJ7D_1763_MONOMER | -
Phosphoenolpyruvate:glycerone phosphotransferase | pyruvate + glycerone phosphate ⇌ glycerone + phosphoenolpyruvate | intracellular | 2.7.1.121 | MetaCyc_GJ7D_585_MONOMER or MetaCyc_GJ7D_586_MONOMER | -
MNXR61525_i | undecaprenyldiphosphonato-N-acetyl-(N-acetylglucosaminyl)muramoyl-L-alanyl-gamma-D-glutamyl-L-lysyl-D-alanyl-D-alanine + peptidoglycan ⇌ peptidoglycan + Undecaprenyl diphosphate | intracellular | 2.4.1.129 | MetaCyc_GJ7D_1452_MONOMER | -
MNXR62358_i | H(+) + a peptidoglycan with D,D cross-link (E. faecium) + 4 D-alanine zwitterion + Undecaprenyl diphosphate ⇌ 2 a peptidoglycan dimer (E. faeciums) + 3 H2O | intracellular | 3.4.16.4 | MetaCyc_GJ7D_387_MONOMER or MetaCyc_GJ7D_388_MONOMER or MetaCyc_GJ7D_386_MONOMER or MetaCyc_GJ7D_1549_MONOMER | -
MNXR62357_i | H(+) + a peptidoglycan dimer (E. faeciums) + Undecaprenyl diphosphate ⇌ 2 N-acetylmuramoyl-L-alanyl-D-isoglutaminyl-N-(β-D-asparaginyl)-L-lysyl-D-alanyl-D-alanine-diphosphoundecaprenyl-N-acetylglucosamine | intracellular | 2.4.1.129 | - | -
MNXR62348_i | a peptidoglycan dimer (meso-diaminopimelate containing) + 2 H2O ⇌ a peptidoglycan with D,D cross-links (meso-diaminopimelate containing) + 2 D-alanine zwitterion + Undecaprenyl diphosphate | intracellular | 3.4.16.4 | MetaCyc_GJ7D_387_MONOMER or MetaCyc_GJ7D_388_MONOMER or MetaCyc_GJ7D_386_MONOMER or MetaCyc_GJ7D_1549_MONOMER | -
MNXR62278_i | H(+) + a peptidoglycan with D,D cross-link (S. aureus) + 4 D-alanine zwitterion + Undecaprenyl diphosphate ⇌ 2 a peptidoglycan dimer (S. aureus) + 3 H2O | intracellular | 3.4.16.4 | MetaCyc_GJ7D_387_MONOMER or MetaCyc_GJ7D_388_MONOMER or MetaCyc_GJ7D_386_MONOMER or MetaCyc_GJ7D_1549_MONOMER | -
MNXR19851_i | D-alanine zwitterion + a N-acetylglucosamine--N-acetylmuramyl-(tetrapeptide) pyrophosphoryl-undecaprenol ⇌ a lipid II + H2O | intracellular | 3.4.16.4 | MetaCyc_GJ7D_387_MONOMER or MetaCyc_GJ7D_388_MONOMER or MetaCyc_GJ7D_386_MONOMER or MetaCyc_GJ7D_1549_MONOMER | -
MNXR21182_i | 4 H2O + 2 a peptidoglycan dimer (mycobacteria) ⇌ H(+) + a peptidoglycan with D,D cross-links (mycobacteria) + 4 D-alanine zwitterion + ω, mono-trans,octa-cis-decaprenyl diphosphate | intracellular | - | - | -